Gut microbiome atlas model msp_1311, a genome-scale metabolic model of Methanosphaera stadtmanae (metagenomic species pangenome msp_1311): subsystems with one or two reactions
The model file names no subsystems; reactions are grouped by the subsystem or pathway that their identifiers have in BiGG, VMH, KEGG or MetaCyc, so a group may be only a fragment of its pathway.

(aminomethyl)phosphonate degradation
- H2O + PPi → 2 Phosphate + 2 H+ in the cytosol. Pyrophosphate phosphohydrolase (EC 3.6.1.1), no gene assigned.

pyruvate fermentation to acetate and lactate I
- NAD + CoA + Pyruvate → NADH + CO2 + Acetyl-CoA in the cytosol. pyruvate:NAD+ 2-oxidoreductase (CoA-acetylating) (EC 1.2.4.1, 1.8.1.4, 2.3.1.12, 1.2.1.51), no gene assigned.

superoxide radicals degradation
- 2 O2- → O2 + H2O2 in the cytosol. Superoxide:superoxide oxidoreductase (EC 1.15.1.1), no gene assigned.

Pentose and glucuronate interconversions
- UTP + Glucose-1-phosphate ⇌ PPi + UDP-glucose in the cytosol. UTP:alpha-D-glucose-1-phosphate uridylyltransferase (EC 2.7.7.9), no gene assigned.
- H2O + 2 NAD + UDP-glucose → 2 NADH + 3 H+ + UDPglucuronate in the cytosol. UDPglucose:NAD+ oxidoreductase (EC 1.1.1.22), no gene assigned.

D-Alanine metabolism
- L-Alanine ⇌ D-Alanine in the cytosol. L-Alanine racemase (EC 5.1.1.1), no gene assigned.
- ATP + 2 D-Alanine → ADP + Phosphate + H+ + Ala-Ala in the cytosol. D-AlanineD-Alanine ligase (ADP-forming) (EC 6.3.2.4), no gene assigned.

beta-Alanine metabolism
- L-Aspartate + H+ → CO2 + beta-Alanine in the cytosol. L-Aspartate 1-carboxy-lyase (EC 4.1.1.11, 4.1.1.15), no gene assigned.
- Acrylyl-CoA + FADH2 → FAD + Propionyl-CoA in the cytosol. Propanoyl-CoA:(acceptor) 2,3-oxidoreductase (EC 1.3.99.3), no gene assigned.

Glyoxylate and dicarboxylate metabolism
- NAD + Formate → NADH + CO2 in the cytosol. Formate:NAD+ oxidoreductase (EC 1.2.1.2), no gene assigned.
- NAD + Glycine + Tetrahydrofolate ⇌ NADH + CO2 + NH3 + 5-10-Methylenetetrahydrofolate in the cytosol. glycine synthase (EC 2.1.2.10), no gene assigned.

S-methyl-5-thio-alpha-D-ribose 1-phosphate degradation II
- MTTL + O-Acetyl-L-homoserine → Acetate + L-Methionine + H+ in the cytosol. O-Acetyl-L-homoserine acetate-lyase (adding methanethiol) (EC 2.5.1.49, 4.2.99.10), no gene assigned.

beta-alanine biosynthesis II
- ATP + CoA + H+ + Propionate → PPi + AMP + Propionyl-CoA in the cytosol. Propanoate:CoA ligase (AMP-forming) (EC 6.2.1.17, 6.2.1.1), no gene assigned.

Fatty acid elongation
- CoA + 3-Oxohexanoyl-CoA → Acetyl-CoA + Butyryl-CoA in the cytosol. Acetyl-CoA:acetyl-CoA C-acetyltransferase (EC 2.3.1.9, 2.3.1.16), no gene assigned.

succinoglycan biosynthesis
- UDP-galactose + Undecaprenylphosphate ⇌ UMP + alpha-D-Galactosyl-diphosphoundecaprenol in the cytosol. UDP galactose:undecaprenyl-phosphate galactose phosphotransferase (EC 2.7.8.6), no gene assigned.

Carbon fixation in photosynthetic organisms
- Sedoheptulose 1,7-bisphosphate ⇌ Glycerone-phosphate + D-Erythrose4-phosphate in the cytosol. Sedoheptulose 1,7-bisphosphate D-glyceraldehyde-3-phosphate-lyase (EC 4.1.2.13), no gene assigned.

Synthesis and degradation of ketone bodies
- H2O + Acetyl-CoA + Acetoacetyl-CoA → CoA + H+ + HMG-CoA in the cytosol. (S)-3-Hydroxy-3-methylglutaryl-CoA acetoacetyl-CoA-lyase (EC 2.3.3.10, 4.1.3.5), no gene assigned.

L-lysine biosynthesis I
- Pyruvate + L-Aspartate4-semialdehyde → 2 H2O + H+ + Dihydrodipicolinate in the cytosol. L-Aspartate-4-semialdehyde hydro-lyase (adding pyruvate and (EC 4.2.1.52), no gene assigned.

C5-Branched dibasic acid metabolism
- ATP + CoA + Itaconate ⇌ ADP + Phosphate + Itaconyl-CoA in the cytosol. Itaconate:CoA ligase (ADP-forming) (EC 6.2.1.5), no gene assigned.

Taurine and hypotaurine metabolism
- H2O + NAD + 3-Sulfinoalanine → NADH + H+ + L-Cysteate in the cytosol. rxn01758, no gene assigned.

cyclic 2,3-bisphosphoglycerate biosynthesis
- ATP + 2-Phospho-D-glycerate → ADP + DPG in the cytosol. 2-phosphoglycerate kinase (EC 2.7.2.-), no gene assigned.

D-Glutamine and D-glutamate metabolism
- ATP + L-Alanine + UDP-MurNAc → ADP + Phosphate + H+ + UDP-N-acetylmuramoyl-L-alanine in the cytosol. UDP-N-acetylmuramate:L-alanine ligase (ADP-forming) (EC 6.3.2.8), no gene assigned.
- ATP + D-Glutamate + UDP-N-acetylmuramoyl-L-alanine → ADP + Phosphate + H+ + UDP-N-acetylmuramoyl-L-alanyl-D-glutamate in the cytosol. UDP-N-acetylmuramoyl-L-alanine:D-glutamate ligase(ADP-forming) (EC 6.3.2.9), no gene assigned.

Tryptophan metabolism
- 2 H2O + 3-Indoleacetonitrile ⇌ NH3 + Indoleacetate in the cytosol. 3-Indoleacetonitrile aminohydrolase (EC 3.5.5.1), no gene assigned.

Lysine degradation
- Glycine + 4-Trimethylammoniobutanal ⇌ 3-Hydroxy-N6,N6,N6-trimethyl-L-lysine in the cytosol. 5,10-Methylenetetrahydrofolate:glycine hydroxymethyltransferase (EC 2.1.2.1, 4.1.2.-), no gene assigned.

superpathway of seleno-compound metabolism
- O-Acetyl-L-serine + Selenide ⇌ Acetate + H+ + Selenocysteine in the cytosol. O3-Acetyl-L-serine acetate-lyase (adding hydrogen sulfide) (EC 2.5.1.47), no gene assigned.

Butanoate metabolism
- H2O + Glutaconyl-1-CoA ⇌ 2-Hydroxyglutaryl-CoA in the cytosol. rxn02768 (EC 4.2.1.-), no gene assigned.
- Acetyl-CoA + 2-Hydroxyglutarate ⇌ Acetate + 2-Hydroxyglutaryl-CoA in the cytosol. (E)-Glutaconate CoA-transferase (EC 2.8.3.12), no gene assigned.

4-hydroxyphenylacetate degradation
- H+ + 5-Carboxy-2-oxohept-3-enedioate → CO2 + 2-Oxohept-3-enedioate in the cytosol. 5-Oxopent-3-ene-1,2,5-tricarboxylate carboxy-lyase (EC 4.1.1.68), no gene assigned.

Phenylpropanoid biosynthesis
- H2O + beta-D-Glucosyl-2-coumarinate → D-Glucose + 2-Coumarinate in the cytosol. beta-D-Glucosyl-2-coumarinate glucohydrolase (EC 3.2.1.21), no gene assigned.

Caprolactam degradation
- NADPH + H+ + 6-Oxohexanoate → NADP + 6-Hydroxyhexanoate in the cytosol. 6-Hydroxyhexanoate:NADP+ oxidoreductase (EC 1.1.1.2), no gene assigned.

acetyl-CoA fermentation to butanoate II
- NADPH + H+ + Acetoacetyl-CoA → NADP + 3-Hydroxybutanoyl-CoA in the cytosol. (S)-3-Hydroxybutanoyl-CoA:NADP+ oxidoreductase (EC 1.1.1.157), no gene assigned.

Butirosin and neomycin biosynthesis
- NADH + FMN + H+ → NAD + FMNH2 in the cytosol. FMNH2:NAD+ oxidoreductase (EC 1.5.1.29), no gene assigned.
- NADPH + FMN + H+ → NADP + FMNH2 in the cytosol. FMNH2:NADP+ oxidoreductase (EC 1.5.1.29), no gene assigned.

Bisphenol degradation
- Acetate + Quinol → H2O + 4-Hydroxyphenylacetate in the cytosol. aryl-ester hydrolase (EC 3.1.1.2), no gene assigned.

superpathway of purine nucleotides de novo biosynthesis II
- ATP + Formate + GAR → ADP + Phosphate + H+ + N-Formyl-GAR in the cytosol. glycinamide ribonucleotide transformylase (EC 2.1.2.-), no gene assigned.

adenosylcobalamin biosynthesis II (aerobic)
- S-Adenosyl-homocysteine + H+ + Precorrin 2 → S-Adenosyl-L-methionine + Precorrin 1 in the cytosol. S-adenosyl-L-methionine:precorrin-1 C-methyltransferase (EC 2.1.1.107), no gene assigned.
- S-Adenosyl-homocysteine + H+ + Precorrin 1 → S-Adenosyl-L-methionine + UroporphyrinogenIII in the cytosol. S-adenosyl-L-methionine:uroporphyrinogen-III C-methyltransferase (EC 2.1.1.107), no gene assigned.

long-chain fatty acid activation
- ATP + CoA + H+ + Myristic acid → PPi + AMP + Myristoyl-CoA in the cytosol. fatty-acid--CoA ligase (tetradecanoate) (EC 6.2.1.3), no gene assigned.

hydrogen oxidation II (aerobic, NAD)
- NAD + H2 → NADH + H+ in the cytosol. Hydrogen:NAD+ oxidoreductase (EC 1.12.1.2), no gene assigned.

N-Glycan biosynthesis
- GDP-mannose + Dolichyl phosphate ⇌ GDP + Dolichyl phosphate D-mannose in the cytosol. GDPmannose:dolichyl-phosphate O-beta-D-mannosyltransferase (EC 2.4.1.83), no gene assigned.

Chloroalkane and chloroalkene degradation
- H2O + ATP + H+ + Ethyne + Reducedferredoxin ⇌ ADP + Phosphate + Ethylene + Oxidizedferredoxin in the cytosol. rxn06926 (EC 1.18.6.1), no gene assigned.

hydrogen oxidation III (anaerobic, NADP)
- NADP + H2 → NADPH + H+ in the cytosol. hydrogen:NADP+ oxidoreductase (EC 1.12.1.2), no gene assigned.

hypusine biosynthesis
- NADH + 2 H+ + Dehydrospermidine → NAD + Spermidine in the cytosol. rxn07308 (EC 2.5.1.46), no gene assigned.

UREA CYCLE
- 2 ATP + NH3 + H2CO3 → 2 ADP + Phosphate + H+ + Carbamoylphosphate in the cytosol. rxn07456 (EC 6.3.5.5), no gene assigned.

Ascorbate and aldarate metabolism
- H2O + L-Ascorbate 6-phosphate → 3-keto-L-gulonate-6-phosphate in the cytosol. L-ascorbate 6-phosphate lactonase (EC 3.1.1.-), no gene assigned.

Biosynthesis of unsaturated fatty acids
- NADPH + H+ + 3-Oxostearoyl-CoA → NADP + 3-Hydroxystearoyl-CoA in the cytosol. rxn07573 (EC 1.1.1.-), no gene assigned.

Styrene degradation
- NH3 + PACT → 2 H2O + H+ + Benzyl cyanide in the cytosol. phenylacetonitrile aminohydrolase (EC 3.5.5.1), no gene assigned.

superpathway of cytosolic glycolysis (plants), pyruvate dehydrogenase and TCA cycle
- NAD + CoA + 2-Oxoglutarate → NADH + CO2 + Succinyl-CoA in the cytosol. 2-Oxogluterate dehydrogenase (EC 1.2.4.2, 1.8.1.4, 2.3.1.61), no gene assigned.

superpathway of branched chain amino acid biosynthesis
- NADPH + H+ + 2-Aceto-2-hydroxybutanoate → NADP + 2,3-Dihydroxy-3-methylvalerate in the cytosol. ketol-acid reductoisomerase (2-Acetolactate) (EC 1.1.1.86), no gene assigned.

One carbon pool by folate
- 2 NAD + Tetrahydrofolate ⇌ 2 NADH + 2 H+ + Folate in the cytosol. 5,6,7,8-Tetrahydrofolate:NAD+ oxidoreductase (EC 1.5.1.3), no gene assigned.
- 2 H+ + 5-10-Methylenetetrahydrofolate + 2 Reducedferredoxin → 5-Methyltetrahydrofolate + 2 Oxidizedferredoxin in the cytosol. 5-methyltetrahydrofolate:ferredoxin oxidoreductase (EC 1.5.7.1), no gene assigned.

ATP biosynthesis
- ADP [cytosol] + Phosphate [cytosol] + 4 H+ [extracellularC] → H2O [cytosol] + ATP [cytosol] + 3 H+ [cytosol]. ATP synthase (four protons for one ATP) (periplasm) (EC 3.6.3.14, 7.1.2.2), no gene assigned.

L-leucine degradation I
- ADP + Phosphate + Isovaleryl-CoA → ATP + CoA + Isovaleric acid in the cytosol. 4-Methyl-2-oxopentanoate:NAD+ oxidoreductase (EC 1.2.1.25), no gene assigned.